Path2Models BMID000000140604: Amino sugar and nucleotide sugar metabolism
Organism: Leptospirillum ferrooxidans (strain C2-3)
23 reactions and 20 genes.
The model assigns no subsystems; reactions are grouped by the KEGG pathway of their KEGG reaction, so a group may be only a fragment of its pathway. Arrows are two-way because the pipeline did not curate directions.

1. D-mannose 6-phosphate 1,6-phosphomutase (MNXR4351_i), EC 5.4.2.8
   alpha-D-mannose 1-phosphate(2-) ⇌ D-mannopyranose 6-phosphate(2-)  (intracellular)
   Genes: LFE_1649

2. UDP-glucose 4-epimerase (MNXR55998_i), EC 5.1.3.2
   UDP-D-glucose(2-) ⇌ UDP-alpha-D-galactose  (intracellular)
   Genes: LFE_0945 or LFE_2227

3. UDP-glucose:alpha-D-galactose-1-phosphate uridylyltransferase (MNXR56013_i), EC 2.7.7.12
   alpha-D-galactose 1-phosphate(2-) + UDP-D-glucose(2-) ⇌ alpha-D-glucose 1-phosphate(2-) + UDP-alpha-D-galactose  (intracellular)
   Genes: LFE_2206

4. alpha-D-Glucose 1-phosphate 1,6-phosphomutase (MNXR34277_i), EC 5.4.2.10, 5.4.2.2, 5.4.2.5, 5.4.2.6, 5.4.2.8
   alpha-D-glucose 6-phosphate(2-) ⇌ alpha-D-glucose 1-phosphate(2-)  (intracellular)
   Genes: LFE_1649 or LFE_1817

5. UTP:alpha-D-glucose-1-phosphate uridylyltransferase (MNXR37123_i), EC 2.7.7.9
   H(+) + diphosphate(3-) + UDP-D-glucose(2-) ⇌ H(+) + UTP (3-) + alpha-D-glucose 1-phosphate(2-)  (intracellular)
   Genes: LFE_0193

6. CTP:alpha-D-glucose-1-phosphate cytidylyltransferase (MNXR33817_i), EC 2.7.7.33
   H(+) + diphosphate(3-) + CDP-D-glucose(2-) ⇌ H(+) + CTP(3-) + alpha-D-glucose 1-phosphate(2-)  (intracellular)
   Genes: LFE_1324

7. ATP:alpha-D-glucose-1-phosphate adenylyltransferase (MNXR33815_i), EC 2.7.7.27
   H(+) + ATP + alpha-D-glucose 1-phosphate(2-) ⇌ diphosphate(3-) + ADP-D-glucose  (intracellular)
   Genes: LFE_2203

8. UTP:N-acetyl-alpha-D-glucosamine-1-phosphate uridylyltransferase (MNXR5200_i), EC 2.7.7.23
   H(+) + diphosphate(3-) + UDP-N-acetyl-alpha-D-glucosamine(2-) ⇌ H(+) + UTP (3-) + N-acetyl-alpha-D-glucosamine 1-phosphate(2-)  (intracellular)
   Genes: LFE_1888

9. Acetyl-CoA:D-glucosamine-1-phosphate N-acetyltransferase (MNXR2417_i), EC 2.3.1.157
   H(+) + CoA + N-acetyl-alpha-D-glucosamine 1-phosphate(2-) ⇌ acetyl-CoA(4-) + alpha-D-glucosamine 1-phosphate(1-)  (intracellular)
   Genes: LFE_1888

10. D-Glucosamine 1-phosphate 1,6-phosphomutase (MNXR4183_i), EC 5.4.2.10, 5.4.2.2
   alpha-D-glucosamine 1-phosphate(1-) ⇌ 2-ammonio-2-deoxy-D-glucopyranose 6-phosphate(1-)  (intracellular)
   Genes: LFE_0511

11. L-glutamine:D-fructose-6-phosphate isomerase (deaminating) (MNXR37162_i), EC 2.6.1.16
   L-glutamine zwitterion + beta-D-fructofuranose 6-phosphate(2-) ⇌ 2-ammonio-2-deoxy-D-glucopyranose 6-phosphate(1-) + L-glutamate  (intracellular)
   Genes: LFE_2225

12. D-glucosamine-6-phosphate aminohydrolase (ketol isomerizing) (MNXR37125_i), EC 3.5.99.6
   H2O + 2-ammonio-2-deoxy-D-glucopyranose 6-phosphate(1-) ⇌ NH4(+) + beta-D-fructofuranose 6-phosphate(2-)  (intracellular)
   Genes: LFE_2225

13. alpha-D-Glucose 6-phosphate ketol-isomerase (MNXR35757_i), EC 5.3.1.9
   beta-D-fructofuranose 6-phosphate(2-) ⇌ alpha-D-glucose 6-phosphate(2-)  (intracellular)
   Genes: LFE_0175

14. ATP:alpha-D-glucose 6-phosphotransferase (MNXR14890_i), EC 2.7.1.1, 2.7.1.2
   H(+) + alpha-D-glucose 6-phosphate(2-) + ADP ⇌ ATP + alpha-D-glucose  (intracellular)
   Genes: LFE_0834

15. Polyphosphate:D-glucose 6-phosphotransferase (MNXR14977_i), EC 2.7.1.63
   an oligophosphate + alpha-D-glucose ⇌ an oligophosphate + alpha-D-glucose 6-phosphate(2-)  (intracellular)
   Genes: LFE_0834

16. UTP:alpha-D-galactose-1-phosphate uridylyltransferase (MNXR55540_i), EC 2.7.7.10
   H(+) + diphosphate(3-) + UDP-alpha-D-galactose ⇌ H(+) + UTP (3-) + alpha-D-galactose 1-phosphate(2-)  (intracellular)
   Genes: LFE_2206

17. Phosphoenolpyruvate:UDP-N-acetyl-D-glucosamine 1-carboxyvinyl-transferase (MNXR55980_i), EC 2.5.1.7
   UDP-N-acetyl-alpha-D-glucosamine(2-) + phosphoenolpyruvate ⇌ UDP-N-acetyl-3-O-(1-carboxylatovinyl)-alpha-D-glucosamine + phosphate  (intracellular)
   Genes: LFE_2031

18. UDP-N-acetylmuramate:NADP+ oxidoreductase (MNXR56251_i), EC 1.1.1.158
   H(+) + NADH(2-) + UDP-N-acetyl-3-O-(1-carboxylatovinyl)-alpha-D-glucosamine ⇌ UDP-N-acetyl-alpha-D-muramate + NAD(+)  (intracellular)
   Genes: LFE_1785

19. UDP-glucose:NAD+ 6-oxidoreductase (MNXR24865_i), EC 1.1.1.22
   H2O + UDP-D-glucose(2-) + 2 NAD(+) ⇌ 3 H(+) + 2 NADH(2-) + UDP-alpha-D-glucuronate(3-)  (intracellular)
   Genes: LFE_1041

20. UDP-N-acetyl-D-glucosamine:NAD+ 6-oxidoreductase (MNXR56579_i), EC 1.1.1.136
   H2O + UDP-N-acetyl-alpha-D-glucosamine(2-) + 2 NAD(+) ⇌ 3 H(+) + 2 NADH(2-) + UDP-N-2-acetamido-2-deoxy-alpha-D-glucuronate  (intracellular)
   Genes: LFE_2226

21. UDP-N-acetylmuramate:NADP+ oxidoreductase (MNXR55988_i), EC 1.1.1.158
   H(+) + UDP-N-acetyl-3-O-(1-carboxylatovinyl)-alpha-D-glucosamine + NADPH ⇌ NADP(+) + UDP-N-acetyl-alpha-D-muramate  (intracellular)
   Genes: LFE_1785

22. chitobiose N-acetylglucosaminohydrolase (MNXR5635_i), EC 3.2.1.52
   N,N'-diacetylchitobiose + H2O ⇌ 2 N-acetyl-D-glucosamine  (intracellular)
   Genes: LFE_2003

23. CDPglucose 4,6-hydro-lyase (MNXR15051_i), EC 4.2.1.45
   CDP-4-dehydro-6-deoxy-D-glucose(2-) + H2O ⇌ CDP-D-glucose(2-)  (intracellular)
   Genes: LFE_1325 or LFE_1328

Genes: LFE_0175, LFE_1649, LFE_1817, LFE_0834, LFE_0193, LFE_1041, LFE_0945, LFE_2227, LFE_2206, LFE_2225, LFE_1324, LFE_2203, LFE_1888, LFE_0511, LFE_2031, LFE_1785, LFE_2226, LFE_2003, LFE_1325, LFE_1328